Generated by homology with MetaCyc database (JunGeng/Microbiota-D3): L-lysine biosynthesis VI
Organism: Streptococcus sp. oral taxon 071 str. 73H25AP
5 reactions and 5 genes.

1. 4-hydroxy-tetrahydrodipicolinate synthase, EC 4.3.3.7
   L-aspartate 4-semialdehyde + pyruvate → (2S,4S)-4-hydroxy-2,3,4,5-tetrahydrodipicolinate + H+ + H2O  (system)
   Genes: WP_000121633.1
   Evidence: PMID 20503968

2. 4-hydroxy-tetrahydrodipicolinate reductase, EC 1.17.1.8
   (2S,4S)-4-hydroxy-2,3,4,5-tetrahydrodipicolinate + NADH-P-OR-NOP + H+ → (S)-2,3,4,5-tetrahydrodipicolinate + NAD(P)+ + H2O  (system)
   Genes: WP_000027860.1
   Evidence: PMID 4378965

3. diaminopimelate decarboxylase, EC 4.1.1.20
   meso-diaminopimelate + H+ → CO2 + L-lysine  (system)
   Genes: WP_000856547.1

4. aspartate kinase;aspartokinase, EC 2.7.2.4
   ATP + L-aspartate → ADP + L-aspartyl-4-phosphate  (system)
   Genes: WP_000864452.1

5. aspartate semialdehyde dehydrogenase;aspartate-beta-semialdehyde dehydrogenase;aspartate-semialdehyde dehydrogenase, EC 1.2.1.11
   L-aspartate 4-semialdehyde + NADP+ + phosphate ⇌ L-aspartyl-4-phosphate + NADPH + H+  (system)
   Genes: WP_000542490.1

Genes: WP_000121633.1, WP_000856547.1, WP_000027860.1, WP_000864452.1, WP_000542490.1